One subsystem of Path2Models BMID000000140471, a genome-scale metabolic model of Cyanothece sp. (strain PCC 7822): 1 reaction and 3 genes.
The model assigns no subsystems; reactions are grouped by the KEGG pathway of their KEGG reaction, so a group may be only a fragment of its pathway. Arrows are two-way because the pipeline did not curate directions.

1. dTDPglucose 4,6-hydro-lyase, EC 4.2.1.46
   H2O + dTDP-4-dehydro-6-deoxy-alpha-D-glucose <=> dTDP-alpha-D-glucose  (intracellular)
   Genes: Cyan7822_4162 or Cyan7822_5294 or MetaCyc_GJAC_4206_MONOMER

Genes: Cyan7822_4162, Cyan7822_5294, MetaCyc_GJAC_4206_MONOMER

Subsystem: Biosynthesis of vancomycin group antibiotics